Vitamin B6 metabolism in an organism or community that the file does not name
Subsystem of Enterobacter_6 (cgj-tang/MAMBO_MCMC_run), a genome-scale metabolic model of an organism or community that the file does not name. It holds 12 reactions and 12 genes.
The model file names no subsystems; reactions are grouped by the subsystem or pathway that their identifiers have in BiGG, VMH, KEGG or MetaCyc, so a group may be only a fragment of its pathway.

- ATP + Pyridoxal <=> ADP + Pyridoxal phosphate in the cytosol_0. ATP:pyridoxal 5'-phosphotransferase (EC 2.7.1.35), encoded by (kb|g.3092.peg.3387) or (kb|g.3092.peg.1515).
- ATP + PM <=> ADP + Pyridoxamine phosphate in the cytosol_0. ATP:pyridoxal 5'-phosphotransferase (EC 2.7.1.35), encoded by (kb|g.3092.peg.3387) or (kb|g.3092.peg.1515).
- H2O + O2 + Pyridoxamine phosphate => NH3 + Pyridoxal phosphate + H2O2 in the cytosol_0. Pyridoxamine-5'-phosphate:oxygen oxidoreductase (deaminating) (EC 1.4.3.5), encoded by kb|g.3092.peg.1086.
- ATP + Pyridoxol <=> ADP + Pyridoxine phosphate in the cytosol_0. ATP:pyridoxal 5'-phosphotransferase (EC 2.7.1.-, 2.7.1.35), encoded by (kb|g.3092.peg.3387) or (kb|g.3092.peg.1515).
- O2 + Pyridoxine phosphate => Pyridoxal phosphate + H2O2 in the cytosol_0. Pyridoxine 5-phosphate:oxygen oxidoreductase (deaminating) (EC 1.4.3.5), encoded by kb|g.3092.peg.1086.
- H2O + 4-(Phosphonooxy)-threonine => Phosphate + H+ + 4-Hydroxy-L-threonine in the cytosol_0. O-Phospho-4-hydroxy-L-threonine phospho-lyase (adding water) (EC 4.2.3.1), encoded by kb|g.3092.peg.822.
- H2O + NAD + D-Erythrose4-phosphate => NADH + 2 H+ + 4-Phosphoerythronate in the cytosol_0. D-erythrose 4-phosphate:NAD+ oxidoreductase (EC 1.2.1.72), encoded by (kb|g.3092.peg.3245) or ((kb|g.3092.peg.988) or (kb|g.3092.peg.1718) or (kb|g.3092.peg.1474)).
- 2-Oxoglutarate + 4-(Phosphonooxy)-threonine <=> L-Glutamate + 2-Oxo-3-hydroxy-4-phosphobutanoate in the cytosol_0. O-Phospho-4-hydroxy-L-threonine:2-oxoglutarate aminotransferase (EC 2.6.1.52), encoded by kb|g.3092.peg.2673.
- NAD + 4-(Phosphonooxy)-threonine <=> NADH + H+ + 2-Amino-3-oxo-4-phosphonooxybutyrate in the cytosol_0. NAD-dependent threonine 4-phosphate dehydrogenase (EC 1.1.1.262), encoded by (kb|g.3092.peg.880) or (kb|g.3092.peg.1383).
- H+ + 2-Amino-3-oxo-4-phosphonooxybutyrate => CO2 + 3-Amino-2-oxopropyl phosphate in the cytosol_0. rxn05116, encoded by unknown gene.
- 1-deoxy-D-xylulose5-phosphate + 3-Amino-2-oxopropyl phosphate => 2 H2O + Phosphate + 2 H+ + Pyridoxine phosphate in the cytosol_0. pyridoxine 5'-phosphate synthase (EC 2.6.99.2), encoded by kb|g.3092.peg.3721.
- L-Glutamine + Glyceraldehyde3-phosphate + D-Ribulose5-phosphate => 3 H2O + Phosphate + Pyridoxal phosphate + L-Glutamate + 2 H+ in the cytosol_0. rxn05144, encoded by unknown gene.

Genes: kb|g.3092.peg.3387, kb|g.3092.peg.1515, kb|g.3092.peg.822, kb|g.3092.peg.1086, kb|g.3092.peg.3245, kb|g.3092.peg.988, kb|g.3092.peg.1718, kb|g.3092.peg.1474, kb|g.3092.peg.2673, kb|g.3092.peg.3721, kb|g.3092.peg.880, kb|g.3092.peg.1383